Pathway: Biosynthesis of secondary metabolites - Pseudanabaenococcus habilitatus (part 2 of 2)
KEGG pathway synp01110
Organism: Pseudanabaenococcus habilitatus (Prokaryotes > Bacteria > Cyanobacteriota > Pseudanabaenococcus)
Derived from the reference map by orthology, which does not show that the pathway is active here.

Further reactions:
* D-Mannose 6-phosphate <=> D-Mannose 1-phosphate (R01818, EC 5.4.2.8). Catalysed by mannose-1-phosphate guanylyltransferase / phosphomannomutase: Syn7502_00885.
* D-Mannose 1-phosphate <=> GDP-mannose. GTP + D-Mannose 1-phosphate <=> Diphosphate + GDP-mannose (R00885, EC 2.7.7.13). Catalysed by mannose-1-phosphate guanylyltransferase: Syn7502_01317; mannose-1-phosphate guanylyltransferase / phosphomannomutase: Syn7502_00885.
* Uroporphyrinogen III <=> Precorrin 2. 2 S-Adenosyl-L-methionine + Uroporphyrinogen III <=> 2 S-Adenosyl-L-homocysteine + Precorrin 2 (R03194, EC 2.1.1.107). Catalysed by uroporphyrin-III C-methyltransferase: Syn7502_00499; uroporphyrinogen III methyltransferase / synthase: Syn7502_00760.
* Anthraniloyl-CoA <=> 2-Methylquinolin-4-ol. Anthraniloyl-CoA + 2 Malonyl-CoA <=> 2-Methylquinolin-4-ol + 3 CO2 + 3 CoA (R12049, EC 2.3.1.-). Catalysed by acyl carrier protein: Syn7502_03537.
* Indoleglycerol phosphate <=> Indole. Indoleglycerol phosphate <=> Indole + D-Glyceraldehyde 3-phosphate (R02340, EC 4.2.1.20). Catalysed by tryptophan synthase alpha chain: Syn7502_01710; tryptophan synthase beta chain: Syn7502_01319.
* L-Methionine <=> S-Adenosyl-L-methionine. Orthophosphate + Diphosphate + S-Adenosyl-L-methionine <=> ATP + L-Methionine + H2O (R00177, EC 2.5.1.6). Catalysed by S-adenosylmethionine synthetase: Syn7502_01355.
* dTDP-glucose <=> dTDP-4-oxo-6-deoxy-D-glucose. dTDP-glucose <=> dTDP-4-oxo-6-deoxy-D-glucose + H2O (R06513, EC 4.2.1.46). Catalysed by dTDP-glucose 4,6-dehydratase: Syn7502_02135.
* beta-Carotene <=> Echinenone. beta-Carotene + 2 Reduced acceptor + 2 Oxygen <=> Echinenone + 2 Acceptor + 3 H2O (R05345, EC 1.14.99.63). Catalysed by beta-carotene/zeaxanthin 4-ketolase: Syn7502_01940.
* Echinenone <=> Canthaxanthin. Echinenone + 2 Reduced acceptor + 2 Oxygen <=> Canthaxanthin + 2 Acceptor + 3 H2O (R07563, EC 1.14.99.63). Catalysed by beta-carotene/zeaxanthin 4-ketolase: Syn7502_01940.
* L-Arogenate <=> L-Tyrosine. L-Arogenate + NADP+ <=> L-Tyrosine + CO2 + NADPH + H+ (R00733, EC 1.3.1.78). Catalysed by arogenate dehydrogenase (NADP+): Syn7502_00098.
* L-Arogenate <=> L-Phenylalanine. L-Arogenate <=> L-Phenylalanine + H2O + CO2 (R00691, EC 4.2.1.51). Catalysed by prephenate dehydratase: Syn7502_01884.
* L-Histidine => Hercynine. L-Histidine + 3 S-Adenosyl-L-methionine + H+ <=> Hercynine + 3 S-Adenosyl-L-homocysteine (R01169, EC 2.1.1.44). Catalysed by L-histidine Nalpha-methyltransferase: Syn7502_03267.
* trans,trans-Farnesyl diphosphate <=> di-trans,poly-cis-Undecaprenyl diphosphate. trans,trans-Farnesyl diphosphate + 8 Isopentenyl diphosphate <=> di-trans,poly-cis-Undecaprenyl diphosphate + 8 Diphosphate (R06447, EC 2.5.1.31). Catalysed by undecaprenyl diphosphate synthase: Syn7502_01916.
* Acyl-carrier protein + Malonyl-CoA <=> Malonyl-[acyl-carrier protein]. Malonyl-CoA + Acyl-carrier protein <=> CoA + Malonyl-[acyl-carrier protein] (R01626, EC 2.3.1.39). Catalysed by [acyl-carrier-protein] S-malonyltransferase: Syn7502_01015.
* Acetyl-CoA <=> Malonyl-CoA. ATP + Acetyl-CoA + HCO3- <=> ADP + Orthophosphate + Malonyl-CoA (R00742, EC 6.4.1.2). Catalysed by acetyl-CoA carboxylase, biotin carboxylase subunit: Syn7502_01264; acetyl-CoA carboxylase carboxyl transferase subunit alpha: Syn7502_02211; acetyl-CoA carboxylase carboxyl transferase subunit beta: Syn7502_00108; acetyl-CoA carboxylase biotin carboxyl carrier protein: Syn7502_01033.
* Acetaldehyde <=> Acetate. Acetaldehyde + NAD+ + H2O <=> Acetate + NADH + H+ (R00710, EC 1.2.1.3). Catalysed by aldehyde dehydrogenase (NAD+): Syn7502_00685.
* Acetate <=> Acetyl-CoA. ATP + Acetate + CoA <=> AMP + Diphosphate + Acetyl-CoA (R00235, EC 6.2.1.1). Catalysed by acetyl-CoA synthetase: Syn7502_02915.
* cis-beta-D-Glucosyl-2-hydroxycinnamate <=> cis-2-Hydroxycinnamate. cis-beta-D-Glucosyl-2-hydroxycinnamate + H2O <=> cis-2-Hydroxycinnamate + D-Glucose (R04998, EC 3.2.1.21). Catalysed by beta-glucosidase: Syn7502_02157.
* Malonyl-CoA <=> Dodecanoyl-[acyl-carrier protein]. Malonyl-CoA + Acetyl-CoA <=> Dodecanoyl-[acyl-carrier protein] (R11671). Catalysed by 3-oxoacyl-[acyl-carrier protein] reductase: Syn7502_00234; enoyl-[acyl-carrier protein] reductase I: Syn7502_01866; [acyl-carrier-protein] S-malonyltransferase: Syn7502_01015.
* L-Aspartate <=> Oxaloacetate. L-Aspartate + 2-Oxoglutarate <=> Oxaloacetate + L-Glutamate (R00355, EC 2.6.1.1). Catalysed by aspartate aminotransferase: Syn7502_01352.
* Pyruvate <=> Phosphoenolpyruvate. ATP + Pyruvate + H2O <=> AMP + Phosphoenolpyruvate + Orthophosphate (R00199, EC 2.7.9.2). Catalysed by pyruvate, water dikinase: Syn7502_00090.
* Pyruvate <=> Phosphoenolpyruvate. ATP + Pyruvate <=> ADP + Phosphoenolpyruvate (R00200, EC 2.7.1.40). Catalysed by pyruvate kinase: Syn7502_01957.
* Pyruvate <=> Acetyl-CoA. Pyruvate + CoA + NAD+ <=> Acetyl-CoA + CO2 + NADH + H+ (R00209, EC 1.2.1.104). Catalysed by pyruvate dehydrogenase E1 component subunit alpha: Syn7502_02584; pyruvate dehydrogenase E1 component subunit beta: Syn7502_00271; dihydrolipoyl dehydrogenase: Syn7502_01065; pyruvate dehydrogenase E2 component (dihydrolipoyllysine-residue acetyltransferase): Syn7502_00631.
* 4-Coumarate <=> 4-Hydroxystyrene. 4-Coumarate <=> 4-Hydroxystyrene + CO2 (R02952, EC 4.1.1.102). Catalysed by flavin prenyltransferase: Syn7502_02035.
* Sinapyl alcohol <=> Syringyl lignin (R03919, EC 1.11.1.21). Catalysed by catalase-peroxidase: Syn7502_02990.
* L-Tyrosine <=> 3-(4-Hydroxyphenyl)pyruvate. L-Tyrosine + 2-Oxoglutarate <=> 3-(4-Hydroxyphenyl)pyruvate + L-Glutamate (R00734, EC 2.6.1.1, 2.6.1.9). Catalysed by aspartate aminotransferase: Syn7502_01352; histidinol-phosphate aminotransferase: Syn7502_01551.
* Coniferyl alcohol <=> Guaiacyl lignin (R02596, EC 1.11.1.21). Catalysed by catalase-peroxidase: Syn7502_02990.
* 4-Coumaryl alcohol <=> p-Hydroxyphenyl lignin (R04007, EC 1.11.1.21). Catalysed by catalase-peroxidase: Syn7502_02990.
* Geranylgeranyl diphosphate <=> Phytyl diphosphate. Geranylgeranyl diphosphate + 3 H+ + 3 NADPH <=> Phytyl diphosphate + 3 NADP+ (R02063, EC 1.3.1.83). Catalysed by geranylgeranyl diphosphate/geranylgeranyl-bacteriochlorophyllide a reductase: Syn7502_00552.
* Geranylgeranyl diphosphate <=> all-trans-Nonaprenyl diphosphate. Geranylgeranyl diphosphate + 5 Isopentenyl diphosphate <=> all-trans-Nonaprenyl diphosphate + 5 Diphosphate (R09251, EC 2.5.1.85). Catalysed by all-trans-nonaprenyl-diphosphate synthase: Syn7502_02664.
* Dimethylallyl diphosphate <=> tRNA containing 6-isopentenyladenosine. Dimethylallyl diphosphate + tRNA adenine <=> Diphosphate + tRNA containing 6-isopentenyladenosine (R01122, EC 2.5.1.75). Catalysed by tRNA dimethylallyltransferase: Syn7502_00610.
* Dimethylallyl diphosphate <=> 1-Hydroxy-2-methyl-2-butenyl 4-diphosphate. Dimethylallyl diphosphate + 2 Oxidized ferredoxin + H2O <=> 1-Hydroxy-2-methyl-2-butenyl 4-diphosphate + 2 Reduced ferredoxin + 2 H+ (R08210, EC 1.17.7.4). Catalysed by 4-hydroxy-3-methylbut-2-en-1-yl diphosphate reductase: Syn7502_00391.
* 2-Oxoglutarate <=> Succinyl-CoA. 2-Oxoglutarate + CoA + NAD+ <=> Succinyl-CoA + CO2 + NADH + H+ (R08549, EC 1.2.1.105). Catalysed by dihydrolipoyl dehydrogenase: Syn7502_01065.
* L-Glutamate <=> L-Glutamyl 5-phosphate. ATP + L-Glutamate <=> ADP + L-Glutamyl 5-phosphate (R00239, EC 2.7.2.11). Catalysed by glutamate 5-kinase: Syn7502_02934.
* L-Glutamate <=> N-Acetyl-L-glutamate. Acetyl-CoA + L-Glutamate <=> CoA + N-Acetyl-L-glutamate (R00259, EC 2.3.1.1). Catalysed by glutamate N-acetyltransferase / amino-acid N-acetyltransferase: Syn7502_02152.
* N-Acetyl-L-glutamate <=> N-Acetyl-L-glutamate 5-phosphate. ATP + N-Acetyl-L-glutamate <=> ADP + N-Acetyl-L-glutamate 5-phosphate (R02649, EC 2.7.2.8). Catalysed by acetylglutamate kinase: Syn7502_00530.
* Uroporphyrinogen I <=> Coproporphyrinogen I. Uroporphyrinogen I <=> Coproporphyrinogen I + 4 CO2 (R04972, EC 4.1.1.37). Catalysed by uroporphyrinogen decarboxylase: Syn7502_00079.
* Protoporphyrin <=> Magnesium protoporphyrin. ATP + Protoporphyrin + Magnesium cation + H2O <=> ADP + Orthophosphate + Magnesium protoporphyrin + 2 H+ (R03877, EC 6.6.1.1). Catalysed by magnesium chelatase subunit H: Syn7502_01826; magnesium chelatase subunit D: Syn7502_00688; magnesium chelatase subunit I: Syn7502_02314.
* Magnesium protoporphyrin <=> Magnesium protoporphyrin monomethyl ester. S-Adenosyl-L-methionine + Magnesium protoporphyrin <=> S-Adenosyl-L-homocysteine + Magnesium protoporphyrin monomethyl ester (R04237, EC 2.1.1.11). Catalysed by magnesium-protoporphyrin O-methyltransferase: Syn7502_03500.
* Magnesium protoporphyrin monomethyl ester <=> 13(1)-Hydroxy-magnesium-protoporphyrin IX 13-monomethyl ester. Magnesium protoporphyrin monomethyl ester + NADPH + H+ + Oxygen <=> 13(1)-Hydroxy-magnesium-protoporphyrin IX 13-monomethyl ester + NADP+ + H2O (R06265, EC 1.14.13.81). Catalysed by magnesium-protoporphyrin IX monomethyl ester (oxidative) cyclase: Syn7502_00420, Syn7502_03308.
* 13(1)-Hydroxy-magnesium-protoporphyrin IX 13-monomethyl ester <=> 13(1)-Oxo-magnesium-protoporphyrin IX 13-monomethyl ester. 13(1)-Hydroxy-magnesium-protoporphyrin IX 13-monomethyl ester + NADPH + H+ + Oxygen <=> 13(1)-Oxo-magnesium-protoporphyrin IX 13-monomethyl ester + NADP+ + 2 H2O (R06266, EC 1.14.13.81). Catalysed by magnesium-protoporphyrin IX monomethyl ester (oxidative) cyclase: Syn7502_00420, Syn7502_03308.
* 13(1)-Oxo-magnesium-protoporphyrin IX 13-monomethyl ester <=> Divinylprotochlorophyllide. 13(1)-Oxo-magnesium-protoporphyrin IX 13-monomethyl ester + NADPH + H+ + Oxygen <=> Divinylprotochlorophyllide + NADP+ + 2 H2O (R06267, EC 1.14.13.81). Catalysed by magnesium-protoporphyrin IX monomethyl ester (oxidative) cyclase: Syn7502_00420, Syn7502_03308.
* Biliverdin <=> (3Z)-Phycocyanobilin. Biliverdin + 4 Reduced ferredoxin <=> (3Z)-Phycocyanobilin + 4 Oxidized ferredoxin (R05817, EC 1.3.7.5). Catalysed by phycocyanobilin:ferredoxin oxidoreductase: Syn7502_00698.
* Heme <=> Heme O. Heme + H2O + trans,trans-Farnesyl diphosphate <=> Heme O + Diphosphate (R07411, EC 2.5.1.141). Catalysed by heme o synthase: Syn7502_00924.
* Heme O <=> Heme A. Heme O + H2O + 2 Acceptor <=> Heme A + 2 Reduced acceptor (R07412, EC 1.17.99.9). Catalysed by heme a synthase: Syn7502_00923.
* Heme <=> Biliverdin. Heme + 6 Reduced ferredoxin + 3 Oxygen + 6 H+ <=> Biliverdin + Fe2+ + CO + 6 Oxidized ferredoxin + 3 H2O (R11579, EC 1.14.15.20). Catalysed by heme oxygenase (biliverdin-producing, ferredoxin): Syn7502_00363, Syn7502_00422.
* 3-Phospho-D-glycerate <=> 3-Phospho-D-glyceroyl phosphate. ATP + 3-Phospho-D-glycerate <=> ADP + 3-Phospho-D-glyceroyl phosphate (R01512, EC 2.7.2.3). Catalysed by phosphoglycerate kinase: Syn7502_00312.
* 3-Phospho-D-glycerate <=> 3-Phosphonooxypyruvate. 3-Phospho-D-glycerate + NAD+ <=> 3-Phosphonooxypyruvate + NADH + H+ (R01513, EC 1.1.1.95). Catalysed by D-3-phosphoglycerate dehydrogenase / 2-oxoglutarate reductase: Syn7502_03285.
* L-Serine <=> Pyruvate. L-Serine <=> Pyruvate + Ammonia (R00220, EC 4.3.1.19). Catalysed by threonine dehydratase: Syn7502_00953.
* L-Homocysteine <=> L-Methionine. 5-Methyltetrahydrofolate + L-Homocysteine <=> Tetrahydrofolate + L-Methionine (R00946, EC 2.1.1.13). Catalysed by 5-methyltetrahydrofolate--homocysteine methyltransferase: Syn7502_01998.
* 2-(2'-Methylthio)ethylmalic acid <=> 3-(2'-Methylthio)ethylmalic acid (R08620, EC 4.2.1.170). Catalysed by 3-isopropylmalate/(R)-2-methylmalate dehydratase large subunit: Syn7502_03060.
* 2-Oxo-5-methylthiopentanoic acid <=> Homomethionine. 2-Oxo-5-methylthiopentanoic acid + L-Amino acid <=> Homomethionine + 2-Oxo acid (R08622, EC 2.6.1.-). Catalysed by branched-chain amino acid aminotransferase: Syn7502_02591.
* 2-Phospho-D-glycerate <=> Phosphoenolpyruvate. 2-Phospho-D-glycerate <=> Phosphoenolpyruvate + H2O (R00658, EC 4.2.1.11). Catalysed by enolase 1/2/3: Syn7502_01186.
* 2-Phospho-D-glycerate <=> 3-Phospho-D-glycerate (R01518, EC 5.4.2.12). Catalysed by 2,3-bisphosphoglycerate-independent phosphoglycerate mutase: Syn7502_00279.
* Ammonia <=> L-Glutamine. L-Glutamine + H2O <=> L-Glutamate + Ammonia (R00256, EC 3.5.1.2, 6.3.5.5). Catalysed by carbamoyl-phosphate synthase large subunit: Syn7502_01375; carbamoyl-phosphate synthase small subunit: Syn7502_01225; phosphoribosylformylglycinamidine synthase subunit PurQ / glutaminase: Syn7502_01272.
* L-Proline <=> (S)-1-Pyrroline-5-carboxylate. L-Proline + NAD+ <=> (S)-1-Pyrroline-5-carboxylate + NADH + H+ (R01248, EC 1.5.1.2). Catalysed by pyrroline-5-carboxylate reductase: Syn7502_00227.
* L-Proline <=> (S)-1-Pyrroline-5-carboxylate. L-Proline + NADP+ <=> (S)-1-Pyrroline-5-carboxylate + NADPH + H+ (R01251, EC 1.5.1.2). Catalysed by pyrroline-5-carboxylate reductase: Syn7502_00227.
* L-Proline <=> (S)-1-Pyrroline-5-carboxylate. L-Proline + Quinone <=> (S)-1-Pyrroline-5-carboxylate + Hydroquinone (R01253, EC 1.5.5.2). Catalysed by RHH-type transcriptional regulator, proline utilization regulon repressor / proline dehydrogenase / delta 1-pyrroline-5-carboxylate dehydrogenase: Syn7502_02217.
* Links D-Glyceraldehyde and D-Glycerate. D-Glyceraldehyde + NAD+ + H2O <=> D-Glycerate + NADH + H+ (R01752, EC 1.2.1.3). Catalysed by aldehyde dehydrogenase (NAD+): Syn7502_00685.
* Phosphatidate <=> CDP-diacylglycerol. CTP + Phosphatidate <=> Diphosphate + CDP-diacylglycerol (R01799, EC 2.7.7.41). Catalysed by phosphatidate cytidylyltransferase: Syn7502_00585.
* Phosphatidate <=> 1-Acyl-sn-glycerol 3-phosphate. Phosphatidate + CoA <=> 1-Acyl-sn-glycerol 3-phosphate + Acyl-CoA (R02241, EC 2.3.1.51). Catalysed by 1-acyl-sn-glycerol-3-phosphate acyltransferase: Syn7502_02923.
* 1,2-Diacyl-sn-glycerol <=> Phosphatidate. ATP + 1,2-Diacyl-sn-glycerol <=> ADP + Phosphatidate (R02240, EC 2.7.1.107). Catalysed by diacylglycerol kinase (ATP): Syn7502_02757.
* Links 1,2-Diacyl-sn-glycerol and Sulfoquinovosyldiacylglycerol. UDP-6-sulfoquinovose + 1,2-Diacyl-sn-glycerol <=> Sulfoquinovosyldiacylglycerol + UDP (R06867). Catalysed by sulfoquinovosyltransferase: Syn7502_01618.
* ADP <=> ATP. ATP + NDP <=> ADP + Nucleoside triphosphate (R00331, EC 2.7.4.6). Catalysed by nucleoside-diphosphate kinase: Syn7502_00178.
* L-Glutamate 5-semialdehyde <=> L-Glutamyl 5-phosphate. L-Glutamate 5-semialdehyde + Orthophosphate + NADP+ <=> L-Glutamyl 5-phosphate + NADPH + H+ (R03313, EC 1.2.1.41). Catalysed by glutamate-5-semialdehyde dehydrogenase: Syn7502_00309, Syn7502_02655.
* N-Acetyl-L-glutamate 5-semialdehyde <=> N-Acetyl-L-glutamate 5-phosphate. N-Acetyl-L-glutamate 5-semialdehyde + Orthophosphate + NADP+ <=> N-Acetyl-L-glutamate 5-phosphate + NADPH + H+ (R03443, EC 1.2.1.38). Catalysed by N-acetyl-gamma-glutamyl-phosphate reductase: Syn7502_00672.
* L-Ornithine <=> L-Proline. L-Ornithine <=> L-Proline + Ammonia (R00671, EC 4.3.1.12). Catalysed by arginine dihydrolase / ornithine cyclodeaminase: Syn7502_00223.
* sn-Glycerol 3-phosphate <=> Glycerone phosphate. sn-Glycerol 3-phosphate + NAD+ <=> Glycerone phosphate + NADH + H+ (R00842, EC 1.1.1.94). Catalysed by glycerol-3-phosphate dehydrogenase (NAD(P)+): Syn7502_00582.
* sn-Glycerol 3-phosphate <=> Glycerone phosphate. sn-Glycerol 3-phosphate + NADP+ <=> Glycerone phosphate + NADPH + H+ (R00844, EC 1.1.1.94). Catalysed by glycerol-3-phosphate dehydrogenase (NAD(P)+): Syn7502_00582.
* sn-Glycerol 3-phosphate <=> 1-Acyl-sn-glycerol 3-phosphate. Acyl phosphate + sn-Glycerol 3-phosphate <=> 1-Acyl-sn-glycerol 3-phosphate + Orthophosphate (R12241, EC 2.3.1.275). Catalysed by acyl phosphate:glycerol-3-phosphate acyltransferase: Syn7502_00003.
* D-Ribulose 5-phosphate <=> D-Xylulose 5-phosphate (R01529, EC 5.1.3.1). Catalysed by ribulose-phosphate 3-epimerase: Syn7502_00657.
* 2-Polyprenyl-6-methoxyphenol <=> 2-Polyprenyl-6-methoxy-1,4-benzoquinone. 2-Polyprenyl-6-methoxyphenol + Oxygen <=> 2-Polyprenyl-6-methoxy-1,4-benzoquinone + H2O (R08773, EC 1.14.13.-). Catalysed by 2-octaprenyl-6-methoxyphenol hydroxylase: Syn7502_02715.
* D-Fructose 6-phosphate <=> D-Fructose 1,6-bisphosphate. ATP + D-Fructose 6-phosphate <=> ADP + D-Fructose 1,6-bisphosphate (R00756, EC 2.7.1.11). Catalysed by ATP-dependent phosphofructokinase / diphosphate-dependent phosphofructokinase: Syn7502_02690.
* D-Fructose 1,6-bisphosphate <=> Glycerone phosphate + D-Glyceraldehyde 3-phosphate (R01068, EC 4.1.2.13). Catalysed by fructose-bisphosphate aldolase, class II: Syn7502_00729.
* D-Glyceraldehyde 3-phosphate <=> Glycerone phosphate (R01015, EC 5.3.1.1). Catalysed by triosephosphate isomerase (TIM): Syn7502_03035.
* D-Glyceraldehyde 3-phosphate <=> 3-Phospho-D-glyceroyl phosphate. D-Glyceraldehyde 3-phosphate + Orthophosphate + NAD+ <=> 3-Phospho-D-glyceroyl phosphate + NADH + H+ (R01061, EC 1.2.1.59). Catalysed by glyceraldehyde-3-phosphate dehydrogenase (NAD(P)+) (phosphorylating): Syn7502_02294.
* D-Glyceraldehyde 3-phosphate <=> 3-Phospho-D-glyceroyl phosphate. D-Glyceraldehyde 3-phosphate + Orthophosphate + NADP+ <=> 3-Phospho-D-glyceroyl phosphate + NADPH + H+ (R01063, EC 1.2.1.59). Catalysed by glyceraldehyde-3-phosphate dehydrogenase (NAD(P)+) (phosphorylating): Syn7502_02294.
* D-Glyceraldehyde 3-phosphate + D-Fructose 6-phosphate <=> D-Erythrose 4-phosphate + D-Xylulose 5-phosphate. D-Fructose 6-phosphate + D-Glyceraldehyde 3-phosphate <=> D-Erythrose 4-phosphate + D-Xylulose 5-phosphate (R01067, EC 2.2.1.1). Catalysed by transketolase: Syn7502_01195.
* D-Glyceraldehyde 3-phosphate + Sedoheptulose 7-phosphate <=> D-Xylulose 5-phosphate + D-Ribose 5-phosphate. Sedoheptulose 7-phosphate + D-Glyceraldehyde 3-phosphate <=> D-Ribose 5-phosphate + D-Xylulose 5-phosphate (R01641, EC 2.2.1.1). Catalysed by transketolase: Syn7502_01195.
* D-Ribose 5-phosphate <=> 5-Phospho-alpha-D-ribose 1-diphosphate. ATP + D-Ribose 5-phosphate <=> AMP + 5-Phospho-alpha-D-ribose 1-diphosphate (R01049, EC 2.7.6.1). Catalysed by ribose-phosphate pyrophosphokinase: Syn7502_00700.
* D-Ribose 5-phosphate <=> D-Ribulose 5-phosphate (R01056, EC 5.3.1.6). Catalysed by ribose 5-phosphate isomerase A: Syn7502_00615.
* D-Glyceraldehyde 3-phosphate + Sedoheptulose 7-phosphate <=> D-Erythrose 4-phosphate + D-Fructose 6-phosphate. Sedoheptulose 7-phosphate + D-Glyceraldehyde 3-phosphate <=> D-Erythrose 4-phosphate + D-Fructose 6-phosphate (R08575, EC 2.2.1.2). Catalysed by transaldolase: Syn7502_00940.
* D-Fructose 6-phosphate <=> D-Fructose 1,6-bisphosphate. D-Fructose 1,6-bisphosphate + H2O <=> D-Fructose 6-phosphate + Orthophosphate (R00762, EC 3.1.3.11). Catalysed by fructose-1,6-bisphosphatase I: Syn7502_02267; fructose-1,6-bisphosphatase II / sedoheptulose-1,7-bisphosphatase: Syn7502_02653.
* D-Fructose 6-phosphate <=> D-Fructose 1,6-bisphosphate. Diphosphate + D-Fructose 6-phosphate <=> Orthophosphate + D-Fructose 1,6-bisphosphate (R00764, EC 2.7.1.90). Catalysed by ATP-dependent phosphofructokinase / diphosphate-dependent phosphofructokinase: Syn7502_02690.
* 2-Oxoadipate <=> Glutaryl-CoA. 2-Oxoadipate + CoA + NAD+ <=> Glutaryl-CoA + CO2 + NADH + H+ (R01933, EC 1.2.1.-). Catalysed by dihydrolipoyl dehydrogenase: Syn7502_01065.
* Indole <=> L-Tryptophan. L-Serine + Indole <=> L-Tryptophan + H2O (R00674, EC 4.2.1.20). Catalysed by tryptophan synthase alpha chain: Syn7502_01710; tryptophan synthase beta chain: Syn7502_01319.
* Urea <=> Urea-1-carboxylate. ATP + Urea + HCO3- <=> ADP + Orthophosphate + Urea-1-carboxylate (R00774, EC 6.3.4.6). Catalysed by urea/guanidine carboxylase: Syn7502_00716.
* L-Arginine <=> Agmatine. L-Arginine <=> Agmatine + CO2 (R00566, EC 4.1.1.19). Catalysed by arginine decarboxylase: Syn7502_02027.
* Agmatine <=> N-Carbamoylputrescine. Agmatine + H2O <=> N-Carbamoylputrescine + Ammonia (R01416, EC 3.5.3.12). Catalysed by agmatine deiminase: Syn7502_03062.
* Isocitrate <=> 2-Oxoglutarate. Isocitrate + NAD+ <=> 2-Oxoglutarate + CO2 + NADH + H+ (R00709, EC 1.1.1.41). Catalysed by isocitrate dehydrogenase (NAD+): Syn7502_00041.
* (S)-Malate <=> Fumarate. (S)-Malate <=> Fumarate + H2O (R01082, EC 4.2.1.2). Catalysed by fumarate hydratase, class II: Syn7502_01426.
* alpha-D-Glucose 6-phosphate <=> beta-D-Glucose 6-phosphate (R02739, EC 5.3.1.9). Catalysed by glucose-6-phosphate isomerase: Syn7502_02696.
* beta-D-Glucose 6-phosphate <=> D-Glucono-1,5-lactone 6-phosphate. beta-D-Glucose 6-phosphate + NADP+ <=> D-Glucono-1,5-lactone 6-phosphate + NADPH + H+ (R02736, EC 1.1.1.363, 1.1.1.49). Catalysed by glucose-6-phosphate 1-dehydrogenase: Syn7502_00994.
* D-Glucono-1,5-lactone 6-phosphate <=> 6-Phospho-D-gluconate. D-Glucono-1,5-lactone 6-phosphate + H2O <=> 6-Phospho-D-gluconate (R02035, EC 3.1.1.31). Catalysed by 6-phosphogluconolactonase: Syn7502_00456.
* 6-Phospho-D-gluconate <=> D-Ribulose 5-phosphate. 6-Phospho-D-gluconate + NADP+ <=> D-Ribulose 5-phosphate + CO2 + NADPH + H+ (R01528, EC 1.1.1.44). Catalysed by 6-phosphogluconate dehydrogenase: Syn7502_02026.
* 6-Phospho-D-gluconate <=> D-Ribulose 5-phosphate. 6-Phospho-D-gluconate + NAD+ <=> D-Ribulose 5-phosphate + CO2 + NADH + H+ (R10221, EC 1.1.1.343). Catalysed by 6-phosphogluconate dehydrogenase: Syn7502_02026.
* beta-D-Glucose 6-phosphate <=> D-Glucono-1,5-lactone 6-phosphate. beta-D-Glucose 6-phosphate + NAD+ <=> D-Glucono-1,5-lactone 6-phosphate + NADH + H+ (R10907, EC 1.1.1.363). Catalysed by glucose-6-phosphate 1-dehydrogenase: Syn7502_00994.
* alpha-D-Glucose 6-phosphate <=> beta-D-Fructose 6-phosphate (R02740, EC 5.3.1.9). Catalysed by glucose-6-phosphate isomerase: Syn7502_02696.
* alpha-D-Glucose 6-phosphate <=> D-Fructose 6-phosphate (R13199, EC 5.3.1.9). Catalysed by glucose-6-phosphate isomerase: Syn7502_02696.
* D-Glucose 6-phosphate <=> D-Glucose. ATP + D-Glucose <=> ADP + D-Glucose 6-phosphate (R00299, EC 2.7.1.2). Catalysed by glucokinase: Syn7502_02651.
* D-Glucose 6-phosphate <=> D-Fructose 6-phosphate (R00771, EC 5.3.1.9). Catalysed by glucose-6-phosphate isomerase: Syn7502_02696.
* 1D-myo-Inositol 3-phosphate <=> myo-Inositol. 1D-myo-Inositol 3-phosphate + H2O <=> myo-Inositol + Orthophosphate (R01187, EC 3.1.3.25). Catalysed by myo-inositol-1(or 4)-monophosphatase: Syn7502_01284.
* Starch <=> D-Glucose 1-phosphate. Starch + Orthophosphate <=> Amylose + D-Glucose 1-phosphate (R02111, EC 2.4.1.1). Catalysed by glycogen phosphorylase: Syn7502_00925; 4-alpha-glucanotransferase: Syn7502_01550.
* L-Homoserine <=> O-Succinyl-L-homoserine. Succinyl-CoA + L-Homoserine <=> CoA + O-Succinyl-L-homoserine (R01777, EC 2.3.1.46). Catalysed by homoserine O-acetyltransferase/O-succinyltransferase: Syn7502_01177.
* Succinate <=> Fumarate. Quinone + Succinate <=> Hydroquinone + Fumarate (R02164, EC 1.3.5.1). Catalysed by succinate dehydrogenase flavoprotein subunit: Syn7502_02107; succinate dehydrogenase iron-sulfur subunit: Syn7502_02951; succinate dehydrogenase cytochrome b subunit: Syn7502_00059.
* L-Threonine <=> 2-Oxobutanoate. L-Threonine <=> 2-Oxobutanoate + Ammonia (R00996, EC 4.3.1.19). Catalysed by threonine dehydratase: Syn7502_00953.
* (2'S)-Deoxymyxol 2'-alpha-L-fucoside <=> (3R,2'S)-Myxol 2'-alpha-L-fucoside (R07556, EC 1.14.13.-). Catalysed by beta-carotene hydroxylase: Syn7502_00758.
* (3R,2'S)-Myxol 2'-alpha-L-fucoside <=> (3S,2'S)-4-Ketomyxol 2'-alpha-L-fucoside. (3R,2'S)-Myxol 2'-alpha-L-fucoside + 2 Reduced acceptor + 2 Oxygen <=> (3S,2'S)-4-Ketomyxol 2'-alpha-L-fucoside + 2 Acceptor + 3 H2O (R07557, EC 1.14.99.64). Catalysed by beta-carotene/zeaxanthin 4-ketolase: Syn7502_01940.
* Geranyl diphosphate <=> all-trans-Nonaprenyl diphosphate. Geranyl diphosphate + 7 Isopentenyl diphosphate <=> all-trans-Nonaprenyl diphosphate + 7 Diphosphate (R09250, EC 2.5.1.84). Catalysed by all-trans-nonaprenyl-diphosphate synthase: Syn7502_02664.
* Links Echinenone and 3'-Hydroxyechinenone. Echinenone + 2 Reduced ferredoxin + H+ + Oxygen <=> 3'-Hydroxyechinenone + 2 Oxidized ferredoxin + H2O (R07561, EC 1.14.13.-). Catalysed by beta-carotene hydroxylase: Syn7502_00758.
* Links 3'-Hydroxyechinenone and Phoenicoxanthin. 3'-Hydroxyechinenone + 2 Reduced acceptor + 2 Oxygen <=> Phoenicoxanthin + 2 Acceptor + 3 H2O (R07566, EC 1.14.99.64). Catalysed by beta-carotene/zeaxanthin 4-ketolase: Syn7502_01940.
* Adonixanthin <=> Astaxanthin. Adonixanthin + 2 Reduced acceptor + 2 Oxygen <=> Astaxanthin + 2 Acceptor + 3 H2O (R07573, EC 1.14.99.64). Catalysed by beta-carotene/zeaxanthin 4-ketolase: Syn7502_01940.
* 3-Hydroxyechinenone <=> Phoenicoxanthin. 3-Hydroxyechinenone + 2 Reduced acceptor + 2 Oxygen <=> Phoenicoxanthin + 2 Acceptor + 3 H2O (R07567, EC 1.14.99.63). Catalysed by beta-carotene/zeaxanthin 4-ketolase: Syn7502_01940.
* Zeaxanthin <=> Adonixanthin. Zeaxanthin + 2 Reduced acceptor + 2 Oxygen <=> Adonixanthin + 2 Acceptor + 3 H2O (R07571, EC 1.14.99.64). Catalysed by beta-carotene/zeaxanthin 4-ketolase: Syn7502_01940.
* Links beta-Cryptoxanthin and 3'-Hydroxyechinenone. beta-Cryptoxanthin + 2 Reduced acceptor + 2 Oxygen <=> 3'-Hydroxyechinenone + 2 Acceptor + 3 H2O (R07564, EC 1.14.99.63). Catalysed by beta-carotene/zeaxanthin 4-ketolase: Syn7502_01940.
* beta-Cryptoxanthin <=> 3-Hydroxyechinenone. beta-Cryptoxanthin + 2 Reduced acceptor + 2 Oxygen <=> 3-Hydroxyechinenone + 2 Acceptor + 3 H2O (R07565, EC 1.14.99.64). Catalysed by beta-carotene/zeaxanthin 4-ketolase: Syn7502_01940.
* Penicillin <=> Penicilloic acid. Penicillin + H2O <=> Penicilloic acid (R06363, EC 3.5.2.6). Catalysed by beta-lactamase class A: Syn7502_00109.
* Fe-coproporphyrin III <=> Coproporphyrin III. Fe-coproporphyrin III + 2 H+ <=> Coproporphyrin III + Fe2+ (R11329, EC 4.99.1.9). Catalysed by protoporphyrin/coproporphyrin ferrochelatase: Syn7502_00087.
* Aminofructose 6-phosphate <=> Iminoerythrose 4-phosphate. Aminofructose 6-phosphate + D-Ribose 5-phosphate <=> Iminoerythrose 4-phosphate + Sedoheptulose 7-phosphate (R06590, EC 2.2.1.1). Catalysed by transketolase: Syn7502_01195.
* AMP <=> ADP. ATP + AMP <=> 2 ADP (R00127, EC 2.7.4.3). Catalysed by adenylate kinase: Syn7502_00784, Syn7502_03015.
* IMP <=> 1-(5'-Phosphoribosyl)-5-formamido-4-imidazolecarboxamide. IMP + H2O <=> 1-(5'-Phosphoribosyl)-5-formamido-4-imidazolecarboxamide (R01127, EC 3.5.4.10). Catalysed by phosphoribosylaminoimidazolecarboxamide formyltransferase / IMP cyclohydrolase: Syn7502_01802.
* IMP <=> Xanthosine 5'-phosphate. IMP + NAD+ + H2O <=> Xanthosine 5'-phosphate + NADH + H+ (R01130, EC 1.1.1.205). Catalysed by IMP dehydrogenase: Syn7502_01558.
* Xanthosine 5'-phosphate <=> Xanthosine. Xanthosine 5'-phosphate + H2O <=> Xanthosine + Orthophosphate (R02719, EC 3.1.3.5). Catalysed by 5'-nucleotidase: Syn7502_00028, Syn7502_02442; 5'/3'-nucleotidase: Syn7502_03063.
* L-Asparagine <=> L-Aspartate. L-Asparagine + H2O <=> L-Aspartate + Ammonia (R00485, EC 3.5.1.1). Catalysed by L-asparaginase: Syn7502_00665; L-asparaginase / beta-aspartyl-peptidase: Syn7502_00944.
* Sulfate <=> Adenylyl sulfate. ATP + Sulfate <=> Diphosphate + Adenylyl sulfate (R00529, EC 2.7.7.4). Catalysed by sulfate adenylyltransferase: Syn7502_03385.
* Ethanol <=> Acetaldehyde. Ethanol + NADP+ <=> Acetaldehyde + NADPH + H+ (R00746, EC 1.1.1.2). Catalysed by alcohol/geraniol dehydrogenase (NADP+): Syn7502_02611.
* Ethanol <=> Acetaldehyde. Ethanol + NAD+ <=> Acetaldehyde + NADH + H+ (R00754, EC 1.1.1.1). Catalysed by S-(hydroxymethyl)glutathione dehydrogenase / alcohol dehydrogenase: Syn7502_03386.
* 5-Phosphoribosylamine <=> 5-Phospho-alpha-D-ribose 1-diphosphate. 5-Phosphoribosylamine + Diphosphate + L-Glutamate <=> L-Glutamine + 5-Phospho-alpha-D-ribose 1-diphosphate + H2O (R01072, EC 2.4.2.14). Catalysed by amidophosphoribosyltransferase: Syn7502_02756.
* L-Leucine <=> 4-Methyl-2-oxopentanoate. L-Leucine + 2-Oxoglutarate <=> 4-Methyl-2-oxopentanoate + L-Glutamate (R01090, EC 2.6.1.42). Catalysed by branched-chain amino acid aminotransferase: Syn7502_02591.
* beta-D-Glucose <=> beta-D-Glucose 6-phosphate. ATP + beta-D-Glucose <=> ADP + beta-D-Glucose 6-phosphate (R01600, EC 2.7.1.2). Catalysed by glucokinase: Syn7502_02651.
* beta-D-Glucose <=> beta-D-Glucose 6-phosphate. Polyphosphate + beta-D-Glucose <=> Polyphosphate + beta-D-Glucose 6-phosphate (R02187, EC 2.7.1.63). Catalysed by polyphosphate glucokinase: Syn7502_00449.
* alpha-D-Glucose <=> alpha-D-Glucose 6-phosphate. ATP + alpha-D-Glucose <=> ADP + alpha-D-Glucose 6-phosphate (R01786, EC 2.7.1.2). Catalysed by glucokinase: Syn7502_02651.
* alpha-D-Glucose <=> alpha-D-Glucose 6-phosphate. Polyphosphate + alpha-D-Glucose <=> Polyphosphate + alpha-D-Glucose 6-phosphate (R02189, EC 2.7.1.63). Catalysed by polyphosphate glucokinase: Syn7502_00449.
* N-Acetylornithine <=> N-Acetyl-L-glutamate 5-semialdehyde. N-Acetylornithine + 2-Oxoglutarate <=> N-Acetyl-L-glutamate 5-semialdehyde + L-Glutamate (R02283, EC 2.6.1.11). Catalysed by acetylornithine/N-succinyldiaminopimelate aminotransferase: Syn7502_02763.
* Bilirubin <=> Biliverdin. Bilirubin + NAD+ <=> Biliverdin + NADH + H+ (R02391, EC 1.3.1.24). Catalysed by biliverdin reductase: Syn7502_02676.
* Bilirubin <=> Biliverdin. Bilirubin + NADP+ <=> Biliverdin + NADPH + H+ (R02393, EC 1.3.1.24). Catalysed by biliverdin reductase: Syn7502_02676.
* Prunasin <=> Mandelonitrile. Prunasin + H2O <=> Mandelonitrile + D-Glucose (R02558, EC 3.2.1.21). Catalysed by beta-glucosidase: Syn7502_02157.
* Prunasin <=> Amygdalin. Prunasin + D-Glucose <=> Amygdalin + H2O (R02985, EC 3.2.1.21). Catalysed by beta-glucosidase: Syn7502_02157.
* 5-Phosphoribosylamine <=> 5'-Phosphoribosylglycinamide. ATP + 5-Phosphoribosylamine + Glycine <=> ADP + Orthophosphate + 5'-Phosphoribosylglycinamide (R04144, EC 6.3.4.13). Catalysed by phosphoribosylamine---glycine ligase: Syn7502_00014.
* 5'-Phosphoribosylglycinamide <=> 5'-Phosphoribosyl-N-formylglycinamide. 10-Formyltetrahydrofolate + 5'-Phosphoribosylglycinamide <=> Tetrahydrofolate + 5'-Phosphoribosyl-N-formylglycinamide (R04325, EC 2.1.2.2). Catalysed by phosphoribosylglycinamide formyltransferase 1: Syn7502_01013.
* 5'-Phosphoribosyl-N-formylglycinamide <=> 2-(Formamido)-N1-(5'-phosphoribosyl)acetamidine. ATP + 5'-Phosphoribosyl-N-formylglycinamide + L-Glutamine + H2O <=> ADP + Orthophosphate + 2-(Formamido)-N1-(5'-phosphoribosyl)acetamidine + L-Glutamate (R04463, EC 6.3.5.3). Catalysed by phosphoribosylformylglycinamidine synthase subunit PurS: Syn7502_02632; phosphoribosylformylglycinamidine synthase subunit PurQ / glutaminase: Syn7502_01272; phosphoribosylformylglycinamidine synthase subunit PurL: Syn7502_01992.
* 2-(Formamido)-N1-(5'-phosphoribosyl)acetamidine <=> Aminoimidazole ribotide. ATP + 2-(Formamido)-N1-(5'-phosphoribosyl)acetamidine <=> ADP + Orthophosphate + Aminoimidazole ribotide (R04208, EC 6.3.3.1). Catalysed by phosphoribosylformylglycinamidine cyclo-ligase: Syn7502_00228.
* Aminoimidazole ribotide <=> 5-Carboxyamino-1-(5-phospho-D-ribosyl)imidazole. ATP + Aminoimidazole ribotide + HCO3- <=> ADP + Orthophosphate + 5-Carboxyamino-1-(5-phospho-D-ribosyl)imidazole (R07404, EC 6.3.4.18). Catalysed by 5-(carboxyamino)imidazole ribonucleotide synthase: Syn7502_00871.
* 5-Carboxyamino-1-(5-phospho-D-ribosyl)imidazole <=> 1-(5-Phospho-D-ribosyl)-5-amino-4-imidazolecarboxylate (R07405, EC 5.4.99.18). Catalysed by 5-(carboxyamino)imidazole ribonucleotide mutase: Syn7502_00264.
* 1-(5-Phospho-D-ribosyl)-5-amino-4-imidazolecarboxylate <=> 1-(5'-Phosphoribosyl)-5-amino-4-(N-succinocarboxamide)-imidazole. ATP + 1-(5-Phospho-D-ribosyl)-5-amino-4-imidazolecarboxylate + L-Aspartate <=> ADP + Orthophosphate + 1-(5'-Phosphoribosyl)-5-amino-4-(N-succinocarboxamide)-imidazole (R04591, EC 6.3.2.6). Catalysed by phosphoribosylaminoimidazole-succinocarboxamide synthase: Syn7502_02077.
* 1-(5'-Phosphoribosyl)-5-amino-4-(N-succinocarboxamide)-imidazole <=> 1-(5'-Phosphoribosyl)-5-amino-4-imidazolecarboxamide. 1-(5'-Phosphoribosyl)-5-amino-4-(N-succinocarboxamide)-imidazole <=> Fumarate + 1-(5'-Phosphoribosyl)-5-amino-4-imidazolecarboxamide (R04559, EC 4.3.2.2). Catalysed by adenylosuccinate lyase: Syn7502_02251.
* 1-(5'-Phosphoribosyl)-5-amino-4-imidazolecarboxamide <=> 1-(5'-Phosphoribosyl)-5-formamido-4-imidazolecarboxamide. 10-Formyltetrahydrofolate + 1-(5'-Phosphoribosyl)-5-amino-4-imidazolecarboxamide <=> Tetrahydrofolate + 1-(5'-Phosphoribosyl)-5-formamido-4-imidazolecarboxamide (R04560, EC 2.1.2.3). Catalysed by phosphoribosylaminoimidazolecarboxamide formyltransferase / IMP cyclohydrolase: Syn7502_01802.
* Chlorophyllide <=> Protochlorophyllide. Chlorophyllide + NADP+ <=> Protochlorophyllide + NADPH + H+ (R03845, EC 1.3.1.33). Catalysed by protochlorophyllide reductase: Syn7502_01296.
* Chlorophyllide <=> Protochlorophyllide. Chlorophyllide + Oxidized ferredoxin + 2 ADP + 2 Orthophosphate <=> Protochlorophyllide + Reduced ferredoxin + 2 ATP + 2 H2O (R06282, EC 1.3.7.7). Catalysed by light-independent protochlorophyllide reductase subunit L: Syn7502_02381; light-independent protochlorophyllide reductase subunit N: Syn7502_02382; light-independent protochlorophyllide reductase subunit B: Syn7502_00235.
* Chlorophyllide <=> Chlorophyll a. Chlorophyllide + Phytyl diphosphate <=> Chlorophyll a + Diphosphate (R06284, EC 2.5.1.62). Catalysed by chlorophyll/bacteriochlorophyll a synthase: Syn7502_01650.
* Chlorophyllide b <=> Chlorophyll b. Chlorophyllide b + Phytyl diphosphate <=> Chlorophyll b + Diphosphate (R09067, EC 2.5.1.62). Catalysed by chlorophyll/bacteriochlorophyll a synthase: Syn7502_01650.
* Bacteriochlorophyllide a <=> Geranylgeranyl bacteriochlorophyllide a. Geranylgeranyl diphosphate + Bacteriochlorophyllide a <=> Geranylgeranyl bacteriochlorophyllide a + Diphosphate (R11514, EC 2.5.1.133). Catalysed by chlorophyll/bacteriochlorophyll a synthase: Syn7502_01650.
* Divinyl chlorophyllide a <=> Divinylprotochlorophyllide. Divinyl chlorophyllide a + NADP+ <=> Divinylprotochlorophyllide + NADPH + H+ (R06286, EC 1.3.1.33). Catalysed by protochlorophyllide reductase: Syn7502_01296.
* Diplopterol <=> Squalene. Squalene + H2O <=> Diplopterol (R07323, EC 4.2.1.129). Catalysed by squalene-hopene/tetraprenyl-beta-curcumene cyclase: Syn7502_03476.
* Bacteriochlorophyll a <=> Geranylgeranyl bacteriochlorophyllide a. Bacteriochlorophyll a + 3 NADP+ <=> Geranylgeranyl bacteriochlorophyllide a + 3 NADPH + 3 H+ (R11226, EC 1.3.1.111). Catalysed by geranylgeranyl diphosphate/geranylgeranyl-bacteriochlorophyllide a reductase: Syn7502_00552.
* UDP-glucose <=> D-Glucose 1-phosphate. UTP + D-Glucose 1-phosphate <=> Diphosphate + UDP-glucose (R00289, EC 2.7.7.9). Catalysed by UTP---glucose-1-phosphate uridylyltransferase: Syn7502_00203.
* D-Fructose <=> D-Fructose 6-phosphate. ATP + D-Fructose <=> ADP + D-Fructose 6-phosphate (R00760, EC 2.7.1.4). Catalysed by fructokinase: Syn7502_00711.
* Links UDP-glucose and UDP-6-sulfoquinovose. UDP-glucose + Sulfite <=> UDP-6-sulfoquinovose + H2O (R05775, EC 3.13.1.1). Catalysed by UDP-sulfoquinovose synthase: Syn7502_01845.
* Prephytoene diphosphate <=> all-trans-Phytoene + Diphosphate (R07270, EC 2.5.1.32). Catalysed by 15-cis-phytoene synthase: Syn7502_02247.
* Enzyme N6-(dihydrolipoyl)lysine + NAD+ <=> Enzyme N6-(lipoyl)lysine + NADH + H+ (R07618, EC 1.8.1.4). Catalysed by dihydrolipoyl dehydrogenase: Syn7502_01065.

Other genes on the map:
* Syn7502_03126: phosphate:acyl-(acyl carrier protein) acyltransferase [K03621; EC 2.3.1.274]
* Syn7502_01407: N-carbamoylputrescine amidase [K12251; EC 3.5.1.53]

Modules complete in this genome:
* Lysine biosynthesis, DAP aminotransferase pathway, aspartate => lysine (M00527)
* Valine/isoleucine biosynthesis, pyruvate => valine / 2-oxobutanoate => isoleucine (M00019)
* Cysteine biosynthesis, serine => cysteine (M00021)
* Tryptophan biosynthesis, chorismate => tryptophan (M00023)
* C10-C20 isoprenoid biosynthesis, bacteria (M00364)
* Threonine biosynthesis, aspartate => homoserine => threonine (M00018)
* Heme biosynthesis, plants and bacteria, glutamate => heme (M00121)
* C5 isoprenoid biosynthesis, non-mevalonate pathway (M00096)
* Lycopene biosynthesis, geranylgeranyl-PP => lycopene (M00097)
* Leucine biosynthesis, 2-oxoisovalerate => 2-oxoisocaproate (M00432)
* Ornithine-ammonia cycle (M00978)
* Zeaxanthin biosynthesis, lycopene => beta-carotene => zeaxanthin (M01045)
